# Chloroalkane and chloroalkene degradation - Rhodococcus sp. 2G
KEGG pathway rhzg00625
Organism: Rhodococcus sp. 2G (Prokaryotes > Bacteria > Actinomycetota > Rhodococcus)
The steps and any description are KEGG's general ones. This genome's genes are matched to them by orthology.
Only part of this genome's gene assignments is listed here.
Class: Metabolism > Xenobiotics biodegradation and metabolism

## Reactions
* Chloroacetic acid => Glycolate. Chloroacetic acid + H2O <=> Glycolate + Hydrochloric acid (R05287, EC 3.8.1.2). Catalysed by 2-haloacid dehalogenase: BO226_15450.
* trans-3-Chloro-2-propene-1-ol => trans-3-Chloroallyl aldehyde. trans-3-Chloro-2-propene-1-ol + NAD+ <=> trans-3-Chloroallyl aldehyde + NADH + H+ (R05233, EC 1.1.1.1). Catalysed by alcohol dehydrogenase, propanol-preferring: BO226_16350.
* cis-3-Chloro-2-propene-1-ol => cis-3-Chloroallyl aldehyde. cis-3-Chloro-2-propene-1-ol + NAD+ <=> cis-3-Chloroallyl aldehyde + NADH + H+ (R05234, EC 1.1.1.1). Catalysed by alcohol dehydrogenase, propanol-preferring: BO226_16350.
